One subsystem of Staphylococcus aureus subsp. aureus Mu50 (ModelSEED/ProjectNotebooks), a genome-scale metabolic model of Staphylococcus aureus subsp. aureus Mu50: 7 reactions and 8 genes.
The model file names no subsystems; reactions are grouped by the subsystem or pathway that their identifiers have in BiGG, VMH, KEGG or MetaCyc, so a group may be only a fragment of its pathway.

1. (S)-Malate:(acceptor) oxidoreductase, EC 1.1.5.4
   L-Malate + FAD <-> FADH2 + Oxaloacetate  (cytosol)
   Genes: peg_2365 or peg_2607

2. Acetyl-CoA:formate C-acetyltransferase, EC 2.3.1.54
   Acetyl-CoA + Formate <-> Pyruvate + CoA  (cytosol)
   Genes: peg_226

3. (R)-Lactate:NAD+ oxidoreductase, EC 1.1.1.28
   NAD + D-Lactate <-> H+ + Pyruvate + NADH  (cytosol)
   Genes: peg_2802

4. (S)-Malate:NADP+ oxidoreductase(oxaloacetate-decarboxylating), EC 1.1.1.40
   L-Malate + NADP -> NADPH + CO2 + Pyruvate  (cytosol)
   Genes: peg_1702

5. S-(2-Hydroxyacyl)glutathione hydrolase, EC 3.1.2.6
   (R)-S-Lactoylglutathione + H2O -> H+ + D-Lactate + GSH  (cytosol)
   Genes: peg_1545

6. (S)-lactaldehyde:NAD+ oxidoreductase, EC 1.2.1.-, 1.2.1.21, 1.2.1.22
   L-Lactaldehyde + NAD + H2O <-> 2 H+ + L-Lactate + NADH  (cytosol)
   Genes: peg_167

7. Acetyl phosphate phosphohydrolase, EC 3.6.1.7
   Acetylphosphate + H2O -> 2 H+ + Phosphate + Acetate  (cytosol)
   Genes: peg_1404

Subsystem: Pyruvate metabolism